Pathway: Cationic antimicrobial peptide (CAMP) resistance - Lactobacillus johnsonii N6.2
KEGG pathway ljn01503
Organism: Lactobacillus johnsonii N6.2 (Prokaryotes > Bacteria > Bacilli > Lactobacillus)
The steps and any description are KEGG's general ones. This genome's genes are matched to them by orthology.
Class: Human Diseases > Drug resistance: antimicrobial

Interactions and regulation (reference wiring, genes placed by orthology):
  T285_08780 [dltD] binds T285_08790 [dltB].
  T285_08785 [dltC] binds D-Alanine.

Genes:
  T285_00410: serine protease [K04771; EC 3.4.21.107]
  T285_08795: cytochrome C551 peroxidase [K03367; EC 6.1.1.13]
  T285_08790: D-alanyl transfer protein DltB [K03739]
  T285_08785: D-alanine--poly(phosphoribitol) ligase [K14188; EC 6.1.1.13]
  T285_08780: cytochrome C552 [K03740]
